The Consensus Genome-Scale Metabolic Model of Yeast (hongzhonglu/digital_cell_course): Beta-alanine metabolism
Organism: Saccharomyces cerevisiae S288C
4 reactions and 3 genes.

reaction | equation | compartment | EC | gene rule | PMID
aldehyde dehydrogenase (3-aminopropanal, NAD) | 3-aminopropanal + H2O + NAD -> beta-alanine + 2 H+ + NADH | cytoplasm | 1.2.1.3 | HFD1 [YMR110C] or ALD3 [YMR169C] or ALD2 [YMR170C] | 12586697
beta-alanine:2-oxoglutarate aminotransferase | 2-oxoglutarate + beta-alanine <-> L-glutamate + 3-oxopropanoate | cytoplasm | 2.6.1.19, 2.6.1.55 | - | -
3-Oxopropanoate:NAD+ oxidoreductase (decarboxylating, CoA-acetylating) | coenzyme A + NAD + 3-oxopropanoate -> acetyl-CoA + carbon dioxide + NADH | cytoplasm | 1.2.1.-, 1.2.1.18, 1.2.1.27 | - | -
3-Oxopropanoate:NADP+ oxidoreductase (decarboxylating, CoA-acetylating) | coenzyme A + NADP(+) + 3-oxopropanoate -> acetyl-CoA + carbon dioxide + NADPH | cytoplasm | 1.2.1.-, 1.2.1.18 | - | -